indole-3-acetate biosynthesis III (bacteria) in an organism or community that the file does not name
Subsystem of Rectum.out.p_ctg.gfa.seq.fa.len.linear.fa.bin.1271 (ParkinsonLab/ChickenGIT_modeling), a genome-scale metabolic model of an organism or community that the file does not name. It holds 8 reactions and 1 gene.

- H2O + Acetamide => NH3 + Acetate in the cytosol. Acetamide amidohydrolase (EC 3.5.1.4), encoded by sequence_1_1235571_1234108.
- H2O + H+ + 2-Phenylacetamide => NH3 + PACT in the cytosol. 2-phenylacetamide amidohydrolase (EC 3.5.1.4), encoded by sequence_1_1235571_1234108.
- H2O + Indole-3-acetamide => NH3 + Indoleacetate in the cytosol. Indole-3-acetamide amidohydrolase (EC 3.5.1.4), encoded by sequence_1_1235571_1234108.
- H2O + 4-Guanidinobutanamide => NH3 + 4-Guanidinobutanoate in the cytosol. 4-Guanidinobutanamide amidohydrolase (EC 3.5.1.4), encoded by sequence_1_1235571_1234108.
- H2O + Acrylamide => NH3 + Acrylate in the cytosol. AMID5 (EC 3.5.1.4), encoded by sequence_1_1235571_1234108.
- H2O + Benzamide => NH3 + Benzoate in the cytosol. Acylamide aminohydrolase (EC 3.5.1.4), encoded by sequence_1_1235571_1234108.
- H2O + Monocarboxylic acid amide => NH3 + Carboxylic acid in the cytosol. Monocarboxylic acid amide amidohydrolase (EC 3.5.1.4), encoded by sequence_1_1235571_1234108.
- H2O + Nicotinamide => NH3 + Niacin in the cytosol. Nicotinamidase (EC 3.5.1.4), encoded by sequence_1_1235571_1234108.